O-glycan degradation in Helicobacter pylori GAM100Ai
Subsystem of AGORA2 Helicobacter pylori GAM100Ai, a genome-scale metabolic model of Helicobacter pylori GAM100Ai, version 2.01. It holds 4 reactions and 1 gene.
Reactions are grouped by the subsystem they have in other AGORA2 strains.

1. GD1b synthase
   CMP-N-acetyl-beta-neuraminate(2-) + ganglioside GM1 <=> CMP + GD1b + H+  (cytoplasm)
   Genes: HMPREF1391_RS04310

2. GD2 synthase
   N-Acetyl-D-galactosaminyl-1,4-beta-N-acetylneuraminyl-2,3-alpha-D- galactosyl-1,4-beta-D-glucosylceramide + CMP-N-acetyl-beta-neuraminate(2-) <=> CMP + GD2 + H+  (cytoplasm)
   Genes: HMPREF1391_RS04310

3. GQ1 synthase
   CMP-N-acetyl-beta-neuraminate(2-) + GT1a <=> CMP + GQ1 + H+  (cytoplasm)
   Genes: HMPREF1391_RS04310

4. GT1b synthase
   CMP-N-acetyl-beta-neuraminate(2-) + N-acetylneuraminosyl-D-galactosyl-N-acetyl-D-galactosaminyl-(N-acetylneuraminosyl)-D-galactosyl-D-glucosylceramide dianion <=> CMP + GT1b + H+  (cytoplasm)
   Genes: HMPREF1391_RS04310